SRR9222460.asm1 (Gibbons-Lab/2021_microbiome_course_data): Glycine and Serine Metabolism
Organism: an organism or community that the file does not name
14 reactions and 16 genes.
The model file names no subsystems; reactions are grouped by the subsystem or pathway that their identifiers have in BiGG, VMH, KEGG or MetaCyc, so a group may be only a fragment of its pathway.

- L-Alanine + Glyoxylate <-> Glycine + Pyruvate in the cytosol. Alanine glyoxylate aminotransferase  irreversible (EC 2.6.1.44), no gene assigned.
- L-Serine + 5,6,7,8-Tetrahydrofolate <-> Glycine + H2O + 5,10-Methylenetetrahydrofolate in the cytosol. Glycine hydroxymethyltransferase, reversible (EC 2.1.2.1), encoded by k141_122_78.
- (S)-2-Hydroxyglutarate + Nicotinamide adenine dinucleotide <-> 2-Oxoglutarate + H+ + Nicotinamide adenine dinucleotide - reduced in the cytosol. (S)-alpha-hydroxyglutarate dehydrogenase (EC 1.1.1.272, 1.1.1.399), encoded by k141_109_9 or k141_33_25.
- Nicotinamide adenine dinucleotide phosphate + D-Serine <-> 2-Aminomalonate semialdehyde + H+ + Nicotinamide adenine dinucleotide phosphate - reduced in the cytosol. D-serine dehydrogenase, encoded by k141_109_78.
- Nicotinamide adenine dinucleotide phosphate + L-Serine <-> 2-Aminomalonate semialdehyde + H+ + Nicotinamide adenine dinucleotide phosphate - reduced in the cytosol. L-serine dehydrogenase (EC 1.1.1.276), encoded by k141_109_78.
- ATP + (R)-Glycerate -> D-Glycerate 2-phosphate + ADP + H+ in the cytosol. Glycerate kinase (EC 2.7.1.165, 2.7.1.31), encoded by k141_69_28.
- L-Aspartate 4-semialdehyde + H+ + Nicotinamide adenine dinucleotide - reduced -> L-Homoserine + Nicotinamide adenine dinucleotide in the cytosol. Homoserine dehydrogenase  NADH   irreversible (EC 1.1.1.3), encoded by k141_58_11.
- 3-Phospho-D-glycerate + Nicotinamide adenine dinucleotide -> 3-Phosphohydroxypyruvate + H+ + Nicotinamide adenine dinucleotide - reduced in the cytosol. Phosphoglycerate dehydrogenase (EC 1.1.1.95), encoded by k141_109_3 or k141_33_25 or k141_69_21.
- 3-Phosphohydroxypyruvate + L-Glutamate -> 2-Oxoglutarate + O-Phospho-L-serine in the cytosol. Phosphoserine transaminase (EC 2.6.1.52), encoded by k141_33_26.
- H2O + O-Phospho-L-serine -> Phosphate + L-Serine in the cytosol. Phosphoserine phosphatase (L-serine) (EC 3.1.3.3), encoded by k141_135_60.
- L-Serine -> Ammonium + Pyruvate in the cytosol. L-serine deaminase (EC 4.3.1.15, 4.3.1.17, 4.3.1.19), encoded by k141_162_26 or k141_171_97 or (k141_171_97 and k141_171_98).
- H2O + O2 + Sarcosine -> Formaldehyde + Glycine + Hydrogen peroxide in the cytosol. Sarcosine oxidase (EC 1.5.3.1), encoded by k141_25_16.
- D-Serine -> Ammonium + Pyruvate in the cytosol. D-serine deaminase (EC 4.3.1.18), encoded by k141_171_97 or k141_58_25.
- Nicotinamide adenine dinucleotide + L-Threonine -> L-2-Amino-3-oxobutanoate + H+ + Nicotinamide adenine dinucleotide - reduced in the cytosol. L-threonine dehydrogenase (EC 1.1.1.103), encoded by k141_146_84.

Genes: k141_109_9, k141_33_25, k141_109_78, k141_122_78, k141_69_28, k141_58_11, k141_109_3, k141_69_21, k141_33_26, k141_135_60, k141_25_16, k141_171_97, k141_58_25, k141_162_26, k141_171_98, k141_146_84